Pathway: Exopolysaccharide biosynthesis - Devosia sp. I507
KEGG pathway dei00543
Organism: Devosia sp. I507 (Prokaryotes > Bacteria > Alphaproteobacteria > Devosia)
Derived from the reference map by orthology, which does not show that the pathway is active here.
Class: Metabolism > Glycan biosynthesis and metabolism

Genes
cysE (C4375_15865): serine O-acetyltransferase [K00640; EC 2.3.1.30]
C4375_16050: hypothetical protein [K00640; EC 2.3.1.30]
